# Phosphatidylcholine Biosynthesis PC(20:3(5Z,8Z,11Z)/18:4(6Z,9Z,12Z,15Z)) (PW168206)

Organism: Rattus norvegicus
Category: Metabolic
Propagated by homology from PW015532

## Reactions among these elements
1. Ethanolamine + Adenosine triphosphate => O-Phosphoethanolamine + Adenosine diphosphate + Hydrogen Ion; catalyst: Choline/ethanolamine kinase (Chka)
2. Cytidine triphosphate + O-Phosphoethanolamine => Pyrophosphate + CDP-ethanolamine; catalyst: Ethanolamine-phosphate cytidylyltransferase (Pcyt2)
3. CDP-ethanolamine + DG(20:3(5Z,8Z,11Z)/18:4(6Z,9Z,12Z,15Z)/0:0) => Cytidine monophosphate + PE(20:3(5Z,8Z,11Z)/18:4(6Z,9Z,12Z,15Z)); catalyst: Choline/ethanolaminephosphotransferase
4. S-Adenosylmethionine + PE(20:3(5Z,8Z,11Z)/18:4(6Z,9Z,12Z,15Z)) => S-Adenosylhomocysteine + PE-NMe(20:3(5Z,8Z,11Z)/18:4(6Z,9Z,12Z,15Z)); catalyst: Phosphatidylethanolamine N-methyltransferase
5. PE-NMe(20:3(5Z,8Z,11Z)/18:4(6Z,9Z,12Z,15Z)) + S-Adenosylmethionine => PE-NMe2(20:3(5Z,8Z,11Z)/18:4(6Z,9Z,12Z,15Z)) + S-Adenosylhomocysteine; catalyst: Phosphatidylethanolamine N-methyltransferase
6. S-Adenosylmethionine + PE-NMe2(20:3(5Z,8Z,11Z)/18:4(6Z,9Z,12Z,15Z)) => S-Adenosylhomocysteine + PC(20:3(5Z,8Z,11Z)/18:4(6Z,9Z,12Z,15Z)); catalyst: Phosphatidylethanolamine N-methyltransferase
7. Choline + Adenosine triphosphate => Phosphorylcholine + Adenosine diphosphate; catalyst: Choline/ethanolamine kinase (Chka)
8. Phosphorylcholine + Cytidine triphosphate + Hydrogen Ion => CDP-Choline + Pyrophosphate; catalyst: Choline-phosphate cytidylyltransferase (Pcyt1a)
9. CDP-Choline + DG(20:3(5Z,8Z,11Z)/18:4(6Z,9Z,12Z,15Z)/0:0) => Cytidine monophosphate + Hydrogen Ion + PC(20:3(5Z,8Z,11Z)/18:4(6Z,9Z,12Z,15Z)); catalyst: Choline/ethanolaminephosphotransferase
10. Phosphorylcholine => CDP-Choline; catalyst: Choline-phosphate cytidylyltransferase A (Pcyt2)
11. PS(20:3(5Z,8Z,11Z)/18:4(6Z,9Z,12Z,15Z)) => PE(20:3(5Z,8Z,11Z)/18:4(6Z,9Z,12Z,15Z)) + Carbon dioxide; catalyst: Phosphatidylserine decarboxylase

## Proteins
Ethanolamine-phosphate cytidylyltransferase (Pcyt2, Q6AZ30); Ethanolamine-phosphate cytidylyltransferase (Pcyt2, O88637); Phosphatidylethanolamine N-methyltransferase (Pemt, Q08388); Phosphatidylethanolamine N-methyltransferase (Pemt, Q5BK89); Choline-phosphate cytidylyltransferase; Choline/ethanolamine kinase; Choline/EthanolaminePhosphoTransferase

## Genes in the diagram
Pcyt1b, Etnk2, Selenoi, Pisd

## Metabolites
Adenosine diphosphate; Adenosine triphosphate; Carbon dioxide; CDP-Choline; CDP-ethanolamine; Choline; Cytidine monophosphate; Cytidine triphosphate; DG(20:3(5Z,8Z,11Z)/18:4(6Z,9Z,12Z,15Z)/0:0); Ethanolamine; Hydrogen Ion; O-Phosphoethanolamine; PC(20:3(5Z,8Z,11Z)/18:4(6Z,9Z,12Z,15Z)); PE(20:3(5Z,8Z,11Z)/18:4(6Z,9Z,12Z,15Z)); PE-NMe(20:3(5Z,8Z,11Z)/18:4(6Z,9Z,12Z,15Z)); PE-NMe2(20:3(5Z,8Z,11Z)/18:4(6Z,9Z,12Z,15Z)); Phosphorylcholine; PS(20:3(5Z,8Z,11Z)/18:4(6Z,9Z,12Z,15Z)); Pyrophosphate; S-Adenosylhomocysteine; S-Adenosylmethionine

## Summary
Phosphatidylcholines (PC) are a class of phospholipids that incorporate a phosphocholine headgroup into a diacylglycerol backbone. They are the most abundant phospholipid in eukaryotic cell membranes and has both structural and signalling roles. In eukaryotes, there exist two phosphatidylcholine biosynthesis pathways: the Kennedy pathway and the methylation pathway. The Kennedy pathway begins with the direct phosphorylation of free choline into phosphocholine followed by conversion into CDP-choline and subsequently phosphatidylcholine. It is the major synthesis route in animals. The methylation pathway involves the 3 successive methylations of phosphatidylethanolamine to form phosphatidylcholine. The first reaction of the Kennedy pathway involves the cytosol-localized enzyme choline/ethanolamine kinase catalyzing the conversion of choline into phosphocholine. Second, choline-phosphate cytidylyltransferase, localized to the endoplasmic reticulum membrane, catalyzes the conversion of phosphocholine to CDP-choline. Last, choline/ethanolaminephosphotransferase catalyzes phosphatidylcholine biosynthesis from CDP-choline. It requires either magnesium or manganese ions as cofactors. A parallel Kennedy pathway forms phosphatidylethanolamine from ethanolamine - the only difference being a different enzyme, ethanolamine-phosphate cytidylyltransferase, catalyzing the second step. Phosphatidylethanolamine is also synthesized from phosphatidylserine in the mitochondrial membrane by phosphatidylserine decarboxylase. Phosphatidylethanolamine funnels into the methylation pathway in which phosphatidylethanolamine N-methyltransferase (PEMT) then catalyzes three sequential N-methylation steps to convert phosphatidylethanolamine to phosphatidylcholine. PEMT uses S-adenosyl-L-methionine as a methyl donor.